A KEGG organism pathway
Organism: Chlamydia trachomatis F/SotonF3 (Prokaryotes > Bacteria > Chlamydiota > Chlamydia)
Genes are placed on KEGG's reference pathway by orthology. The organism may not use every step.
Only part of this genome's gene assignments is listed here.

## Genes
SOTONF3_00603: hypothetical protein [K02454; EC 7.4.2.8]
SOTONF3_00745: preprotein translocase subunit SecA [K03070; EC 7.4.2.8]
SOTONF3_00027: signal recognition particle protein [K03106; EC 3.6.5.4]
SOTONF3_00790: preprotein translocase subunit YajC [K03210]
SOTONF3_00708: type III secretion system ATPase [K03224; EC 7.4.2.8]

The pathway described above: Bacterial secretion system - Chlamydia trachomatis F/SotonF3
KEGG pathway ctrf03070
Class: Environmental Information Processing > Membrane transport

Gram-negative bacteria secrete a wide range of proteins whose functions include biogenesis of organelles, such as pilli and flagella, nutrient acquisition, virulence, and efflux of drugs and other toxins. Six distinct secretion systems have been shown to mediate protein export through the inner and outer membranes of Gram-negative bacteria. These pathways are highly conserved throughout the Gram-negative bacterial species. In Gram-positive bacteria, secreted proteins are commonly translocated across the single membrane by the Sec pathway or the two-arginine (Tat) pathway.
